Starch and sucrose metabolism in Alistipes shahii WAL 8301
Subsystem of . (ModelSEED/MicrobiomeNotebooks), a genome-scale metabolic model of Alistipes shahii WAL 8301. It holds 11 reactions and 22 genes.
The model file names no subsystems; reactions are grouped by the subsystem or pathway that their identifiers have in BiGG, VMH, KEGG or MetaCyc, so a group may be only a fragment of its pathway.

1. alpha,alpha-Trehalose:orthophosphate beta-D-glucosyltransferase, EC 2.4.1.64
   Phosphate + TRHL <=> D-Glucose + beta-D-Glucose 1-phosphate  (cytosol)
   Genes: PBKEAC_13755

2. Amylomaltase (maltotetraose), EC 2.4.1.25, 2.4.1.8, 3.2.1.20
   Maltose + Maltotetraose <=> D-Glucose + Maltopentaose  (cytosol)
   Genes: PBKEAC_05020

3. Maltose:phosphate 1-beta-D-glucosyltransferase, EC 2.4.1.8
   Phosphate + Maltose <=> D-Glucose + beta-D-Glucose 1-phosphate  (cytosol)
   Genes: PBKEAC_13755

4. Amylomaltase (maltopentaose), EC 2.4.1.25, 2.4.1.8, 3.2.1.20
   Maltose + Maltopentaose <=> D-Glucose + Maltohexaose  (cytosol)
   Genes: PBKEAC_05020

5. Amylomaltase (maltotriose), EC 2.4.1.25, 2.4.1.8, 3.2.1.20
   Maltose + Amylotriose <=> D-Glucose + Maltotetraose  (cytosol)
   Genes: PBKEAC_05020

6. Maltodextrin glucosidase (maltotriose), EC 2.4.1.8, 3.2.1.20
   H2O + Amylotriose <=> D-Glucose + Maltose  (cytosol)
   Genes: PBKEAC_02115 or PBKEAC_02430

7. maltose glucohydrolase, EC 3.2.1.20
   H2O + Maltose => 2 D-Glucose  (cytosol)
   Genes: PBKEAC_05070 or PBKEAC_07320 or PBKEAC_08545 or PBKEAC_08555 or PBKEAC_12430 or PBKEAC_14285 or PBKEAC_02115 or PBKEAC_02430

8. beta-D-Glucose 1-phosphate 1,6-phosphomutase, EC 5.4.2.6
   beta-D-Glucose 1-phosphate <=> beta-D-Glucose 6-phosphate  (cytosol)
   Genes: PBKEAC_13750 or PBKEAC_14760

9. CTP:alpha-D-glucose-1-phosphate cytidylyltransferase, EC 2.7.7.33
   CTP + Glucose-1-phosphate => PPi + CDP-glucose  (cytosol)
   Genes: PBKEAC_06475

10. UDP-D-glucuronate carboxy-lyase (UDP-D-xylose-forming), EC 4.1.1.35
   H+ + UDPglucuronate => CO2 + UDP-xylose  (cytosol)
   Genes: PBKEAC_08370

11. cellobiose glucohydrolase, EC 3.2.1.21, 3.2.1.74
   H2O + CELB => 2 D-Glucose  (cytosol)
   Genes: PBKEAC_01020 or PBKEAC_01115 or PBKEAC_03545 or PBKEAC_07680 or PBKEAC_12395 or PBKEAC_12410 or PBKEAC_12415 or PBKEAC_13575

Genes: PBKEAC_05070, PBKEAC_07320, PBKEAC_08545, PBKEAC_08555, PBKEAC_12430, PBKEAC_14285, PBKEAC_02115, PBKEAC_02430, PBKEAC_05020, PBKEAC_13755, PBKEAC_13750, PBKEAC_14760, PBKEAC_06475, PBKEAC_08370, PBKEAC_01020, PBKEAC_01115, PBKEAC_03545, PBKEAC_07680, PBKEAC_12395, PBKEAC_12410, PBKEAC_12415, PBKEAC_13575